UDP-N-acetyl-D-galactosamine biosynthesis II in an organism or community that the file does not name
Subsystem of CFT073 (PaulineGHG/aucomana), a genome-scale metabolic model of an organism or community that the file does not name. It holds 5 reactions and 12 genes.

reaction | equation | compartment | EC | gene rule | PMID
Glucokinase | D-glucopyranose + ATP → D-glucopyranose 6-phosphate + ADP + H+ | cytosol | - | (c1394) or (c1657) or (c2927) or (c3976) or (c1658) or (c0751) or (c1985) | -
Glucose-6-phosphate isomerase | D-glucopyranose 6-phosphate ⇌ β-D-fructofuranose 6-phosphate | cytosol | - | c4991 | -
Glucosamine-6-phosphate isomerase | α-D-glucosamine 6-phosphate + H2O ⇌ β-D-fructofuranose 6-phosphate + ammonium | cytosol | - | (c0753) or (c4640) | -
UTP:N-acetyl-alpha-D-glucosamine-1-phosphate uridylyltransferase | UTP + H+ + N-acetyl-α-D-glucosamine 1-phosphate → UDP-N-acetyl-α-D-glucosamine + diphosphate | cytosol | - | c4655 | -
UDP-N-acetyl-D-glucosamine 4-epimerase | UDP-N-acetyl-α-D-glucosamine ⇌ UDP-N-acetyl-α-D-galactosamine | cytosol | - | c2560 | -

Genes: c1394, c1657, c2927, c3976, c1658, c0751, c1985, c0753, c4640, c4655, c4991, c2560